MAG1 (Sahak212/metabolic_models): CMP phosphorylation
Organism: an organism or community that the file does not name
14 reactions and 3 genes.

reaction | equation | compartment | EC | gene rule | PMID
ATP:2'-deoxy-5-hydroxymethylcytidine-5'-diphosphate phosphotransferase | ATP + 2'-Deoxy-5-hydroxymethylcytidine-5'-diphosphate ⇌ ADP + 2'-Deoxy-5-hydroxymethylcytidine-5'-triphosphate | cytosol | 2.7.4.6 | gnl_Prokka_MAG1_2_2470570_2470124 | -
ATP:UDP phosphotransferase | ATP + UDP ⇌ ADP + UTP | cytosol | 2.7.4.6 | gnl_Prokka_MAG1_2_2470570_2470124 | -
ATP:GDP phosphotransferase | ATP + GDP ⇌ ADP + GTP | cytosol | 2.7.4.6 | gnl_Prokka_MAG1_2_2470570_2470124 | -
ATP:nucleoside-diphosphate phosphotransferase | ATP + NDP ⇌ ADP + NTP | cytosol | 2.7.4.6 | gnl_Prokka_MAG1_2_2470570_2470124 | -
ATP:CMP phosphotransferase | H+ + ATP + CMP → ADP + CDP | cytosol | 2.7.4.22, 2.7.4.14, 2.7.4.5 | gnl_Prokka_MAG1_2_2405927_2406625 or gnl_Prokka_MAG1_2_1211262_1210762 | -
ATP:CDP phosphotransferase | ATP + CDP ⇌ ADP + CTP | cytosol | 2.7.4.6 | gnl_Prokka_MAG1_2_2470570_2470124 | -
ATP:IDP phosphotransferase | ATP + IDP ⇌ ADP + ITP | cytosol | 2.7.4.6 | gnl_Prokka_MAG1_2_2470570_2470124 | -
ATP:dADP phosphotransferase | ATP + dADP ⇌ ADP + dATP | cytosol | 2.7.4.6 | gnl_Prokka_MAG1_2_2470570_2470124 | -
ATP:dCMP phosphotransferase | H+ + ATP + dCMP ⇌ ADP + dCDP | cytosol | 2.7.4.22, 2.7.4.14, 2.7.4.5 | gnl_Prokka_MAG1_2_2405927_2406625 or gnl_Prokka_MAG1_2_1211262_1210762 | -
ATP:dCDP phosphotransferase | ATP + dCDP ⇌ ADP + dCTP | cytosol | 2.7.4.6 | gnl_Prokka_MAG1_2_2470570_2470124 | -
ATP:dGDP phosphotransferase | ATP + dGDP ⇌ ADP + dGTP | cytosol | 2.7.4.6 | gnl_Prokka_MAG1_2_2470570_2470124 | -
ATP:dTDP phosphotransferase | ATP + dTDP ⇌ ADP + TTP | cytosol | 2.7.4.6 | gnl_Prokka_MAG1_2_2470570_2470124 | -
ATP:dUDP phosphotransferase | ATP + dUDP ⇌ ADP + dUTP | cytosol | 2.7.4.6 | gnl_Prokka_MAG1_2_2470570_2470124 | -
ATP:dIDP phosphotransferase | ATP + dIDP ⇌ ADP + dITP | cytosol | 2.7.4.6 | gnl_Prokka_MAG1_2_2470570_2470124 | -